Exchange/demand reaction in Rhodococcus equi NBRC 101255
Subsystem of AGORA2 Rhodococcus equi NBRC 101255, a genome-scale metabolic model of Rhodococcus equi NBRC 101255, version 2.01. It holds 146 reactions and 110 genes.

1. Demand for ATP, Cytosolic (DM_atp_c_)
   ATP + H2O → ADP + H+ + phosphate  (cytosol)

2. DNA replication (dreplication)
   → DNA replication  (cytosol)
   Genes: g.208134.CDS.454 and g.208134.CDS.379 and g.208134.CDS.3644 and g.208134.CDS.497 and g.208134.CDS.3501 and g.208134.CDS.591 and unknown gene and g.208134.CDS.3799 and g.208134.CDS.465 and unknown gene and g.208134.CDS.2555 and unknown gene and g.208134.CDS.2895 and g.208134.CDS.2767 and unknown gene and g.208134.CDS.3607 and unknown gene and g.208134.CDS.657 and (g.208134.CDS.4341 or g.208134.CDS.4624) and g.208134.CDS.580 and unknown gene and g.208134.CDS.1680 and (g.208134.CDS.3483 or g.208134.CDS.2956)

3. Protein biosynthesis (pbiosynthesis)
   → Protein biosynthesis  (cytosol)
   Genes: g.208134.CDS.1011 and g.208134.CDS.3579 and (g.208134.CDS.282 or g.208134.CDS.1073 or g.208134.CDS.3481) and (g.208134.CDS.3009 or g.208134.CDS.1442) and g.208134.CDS.4524 and g.208134.CDS.3711 and g.208134.CDS.32 and g.208134.CDS.3588 and g.208134.CDS.2463 and g.208134.CDS.3140 and g.208134.CDS.2246 and g.208134.CDS.2540 and g.208134.CDS.3703 and g.208134.CDS.3189 and unknown gene and g.208134.CDS.2249 and g.208134.CDS.3608 and g.208134.CDS.1750 and g.208134.CDS.2658 and g.208134.CDS.3889 and (g.208134.CDS.4313 or g.208134.CDS.1771) and g.208134.CDS.3645 and g.208134.CDS.3292 and (g.208134.CDS.3503 or g.208134.CDS.1939) and g.208134.CDS.3260 and unknown gene and g.208134.CDS.2870 and g.208134.CDS.3995 and (g.208134.CDS.1229 or g.208134.CDS.3153) and g.208134.CDS.773 and g.208134.CDS.3230 and g.208134.CDS.3056 and g.208134.CDS.2943 and g.208134.CDS.3287 and g.208134.CDS.3125 and g.208134.CDS.3126 and (g.208134.CDS.1786 or g.208134.CDS.1762) and g.208134.CDS.1156 and g.208134.CDS.1851 and g.208134.CDS.2235 and g.208134.CDS.3051 and g.208134.CDS.832 and g.208134.CDS.3423 and g.208134.CDS.3685 and g.208134.CDS.3801 and unknown gene and g.208134.CDS.2904 and g.208134.CDS.2366 and g.208134.CDS.3164 and g.208134.CDS.3482 and g.208134.CDS.3131 and g.208134.CDS.3384 and g.208134.CDS.3012 and g.208134.CDS.2492 and g.208134.CDS.3413 and g.208134.CDS.2551 and g.208134.CDS.3744 and g.208134.CDS.3069 and g.208134.CDS.3002 and g.208134.CDS.3144 and g.208134.CDS.3174 and g.208134.CDS.3495 and g.208134.CDS.435 and g.208134.CDS.3008 and g.208134.CDS.3472 and g.208134.CDS.3250 and g.208134.CDS.3377 and g.208134.CDS.3074 and unknown gene and g.208134.CDS.4799 and (g.208134.CDS.1593 or g.208134.CDS.3897) and g.208134.CDS.719 and g.208134.CDS.3161 and g.208134.CDS.2302 and g.208134.CDS.1921 and g.208134.CDS.4130 and g.208134.CDS.3621

4. RNA transcription (rtranscription)
   → RNA transcription  (cytosol)
   Genes: g.208134.CDS.795 and g.208134.CDS.2020 and unknown gene and g.208134.CDS.1630 and unknown gene and g.208134.CDS.3333 and g.208134.CDS.3199 and g.208134.CDS.2044 and g.208134.CDS.3871 and g.208134.CDS.4175 and g.208134.CDS.3170 and g.208134.CDS.3627 and unknown gene

Boundary reactions, cytosol, leaves the system: 5-Methylthio-D-ribose; Biotin; L-homocysteine; KDO(2)-lipid IV(A) with laurate; teichuronic acid (GlcA + GalNac, 45 repeating unit).

Boundary reactions, cytosol, both ways: 4,5-dihydroxy-2,3-pentanedione; Produced biomass; Peptidoglycan polymer (n-1 subunits).

Boundary reactions, extracellular space, both ways: meso-2,6-Diaminoheptanedioate; 2-Demethylmenaquinone 8; 2-Hydroxyphenylacetate; L-dopa; 3-methyl-2-oxopentanoate; 4-Aminobenzoate; 5-hydroxy-L-tryptophan; L-cysteate(1-); Acetate; Acetaldehyde; Adenosylcobalamin; 2-Oxoglutarate; D-alanine; L-alanyl-L-aspartate; L-alanyl-L-glutamine; L-alanyl-L-glutamate; L-alanylglycine; L-alanyl-L-histidine; L-alanyl-L-leucine; L-alanyl-L-threonine; Allantoin; arsenite; arsenate; Biotin; butanol; Butyrate; butanesulfonate; benzoate; Benzamide; calcium(2+); Cob(I)alamin; Cob(II)alamin; Cadmium; L-cysteinylglycine; Choline; Citrate; Chloride; Carbon dioxide; Co2+; cytosine; Cu2+; 2,3-dihydroxicinnamic acid; 3-(2,3-Dihydroxyphenyl)propanoate; Dopamine; 2-deoxy-D-ribose; ethanesulfonate; Ethanol; Fe3+; Folate; Fumarate; D-Galactonate; D-glucose; L-glutamine; L-glutamate; Glycine; Glycyl-L-asparagine; Glycyl-L-aspartate; glycine betaine; Glycerol; Glycerol 3-phosphate; Gly-Cys; Glycyl-L-glutamine; Glycyl-L-glutamate; Glycylleucine; Glycyl-L-methionine; Glycylphenylalanine; Glycylproline; Glycyl-L-tyrosine; Reduced glutathione; Guanine; proton; Water; hexanesulfonate; Hg2+; Hypoxanthine; L-isoleucine; Isethionic acid; potassium; L-lactate; L-leucine; Maltose; Maltohexaose; maltotriose; D-Mannose; D-Methionine; L-methionine; L-methionyl-L-alanine; L-Methionine Sulfoxide; magnesium; Mn2+; 3-(n-Morpholino)Propanesulfonic Acid; Menaquinone 8; methanesulfonate; Sodium; Ammonium; NMN; Nitrite; Nitrate; O2; octadecanoate (n-C18:0); oxalate(2-); phenylacetate; Lead; L-phenylalanine; Protoheme; hydrogenphosphate; Propionate; Diphosphate; L-proline; Putrescine; Pyridoxamine; Pyridoxal; Pyridoxine; Pyruvate; Ubiquinone-8; D-ribose; D-serine; L-serine; Siroheme; sulfate; Spermidine; Serotonin; Succinate; sulfoacetate; Taurine; Thiamin; L-tryptophan; Tryptamine; thiosulfate(2-); L-tyrosine; uracil; Urea; L-valine; Zinc.